plastoquinol-9 biosynthesis II in an organism or community that the file does not name
Subsystem of GCA_040096145.1 (dienerlab/2026_strain_course), a genome-scale metabolic model of an organism or community that the file does not name. It holds 3 reactions and 2 genes.

1. rxn03894, EC 2.5.1.39
   4-Hydroxybenzoate + all-trans-Hexaprenyl diphosphate -> PPi + H+ + 3-Hexaprenyl-4-hydroxybenzoate  (cytosol)
   Genes: JBBMFH010000030_1_28

2. solanesyl-diphosphate:4-hydroxybenzoate nonaprenyltransferase, EC 2.5.1.39
   4-Hydroxybenzoate + Solanesyl diphosphate -> PPi + H+ + Nonaprenyl-4-hydroxybenzoate  (cytosol)
   Genes: JBBMFH010000030_1_28

3. Phenylacrylic acid decarboxylase, EC 4.1.1.98
   H+ + Nonaprenyl-4-hydroxybenzoate -> CO2 + 2-nonaprenylphenol  (cytosol)
   Genes: JBBMFH010000018_1_25

Genes: JBBMFH010000030_1_28, JBBMFH010000018_1_25